Energy Production and Conversion in Limosilactobacillus vaginalis
Subsystem of GEM_coregene_L_vaginalis_in_MRS (Wannesvb/2025_GEMS_syncom_vagina), a genome-scale metabolic model of Limosilactobacillus vaginalis. It holds 4 reactions and 5 genes.
The model file names no subsystems; reactions are grouped by the subsystem or pathway that their identifiers have in BiGG, VMH, KEGG or MetaCyc, so a group may be only a fragment of its pathway.

1. Acetolactate synthase, EC 2.2.1.6
   H+ + Pyruvate + Thiamine diphosphate => CO2 + Hydroxy ethyl Thiamin diphosphate  (cytosol)
   Genes: GCF_000159435_1_ASM15943v1_protein_faa_WP_003716864_1 and GCF_001435915_1_ASM143591v1_protein_faa_WP_040531066_1

2. FADH2 dehydrogenase (menaquinone 7 as acceptor)
   Flavin adenine dinucleotide reduced + Menaquinone 7 => Flavin adenine dinucleotide oxidized + Menaquinol 7  (cytosol)
   Genes: GCF_027156755_1_ASM2715675v1_protein_faa_WP_098044692_1 or (GCF_025677785_1_ASM2567778v1_protein_faa_WP_199160699_1 and GCF_027156755_1_ASM2715675v1_protein_faa_WP_098044692_1)

3. Glyceraldehyde-3-phosphate dehydrogenase
   Glyceraldehyde 3-phosphate + Nicotinamide adenine dinucleotide + Phosphate => 3-Phospho-D-glyceroyl phosphate + Nicotinamide adenine dinucleotide - reduced + H+  (cytosol)
   Genes: GCF_030373865_1_ASM3037386v1_protein_faa_WP_003717600_1

4. Succinate dehydrogenase dehydrogenase (menaquinone 8 as acceptor)
   Flavin adenine dinucleotide oxidized + 2 H+ + Menaquinone 7 + Succinate => Flavin adenine dinucleotide reduced + Fumarate + Menaquinol 7  (cytosol)

Genes: GCF_000159435_1_ASM15943v1_protein_faa_WP_003716864_1, GCF_001435915_1_ASM143591v1_protein_faa_WP_040531066_1, GCF_027156755_1_ASM2715675v1_protein_faa_WP_098044692_1, GCF_025677785_1_ASM2567778v1_protein_faa_WP_199160699_1, GCF_030373865_1_ASM3037386v1_protein_faa_WP_003717600_1